A KEGG organism pathway
Organism: Bacillus velezensis SQR9 (Prokaryotes > Bacteria > Bacilli > Bacillus) (part 6 of 7)
The steps and any description are KEGG's general ones. This genome's genes are matched to them by orthology.

Further reactions:
(S)-3-Methyl-2-oxopentanoic acid <=> [Dihydrolipoyllysine-residue (2-methylpropanoyl)transferase] S-(2-methylbutanoyl)dihydrolipoyllysine. (S)-3-Methyl-2-oxopentanoic acid + Enzyme N6-(lipoyl)lysine <=> [Dihydrolipoyllysine-residue (2-methylpropanoyl)transferase] S-(2-methylbutanoyl)dihydrolipoyllysine + CO2 (R04225, EC 1.2.4.4). Catalysed by 2-oxoisovalerate dehydrogenase E1 component subunit alpha: bkdAA; 2-oxoisovalerate dehydrogenase E1 component subunit beta: bkdAB.
(S)-2-Methylbutanoyl-CoA <=> [Dihydrolipoyllysine-residue (2-methylpropanoyl)transferase] S-(2-methylbutanoyl)dihydrolipoyllysine. (S)-2-Methylbutanoyl-CoA + Enzyme N6-(dihydrolipoyl)lysine <=> CoA + [Dihydrolipoyllysine-residue (2-methylpropanoyl)transferase] S-(2-methylbutanoyl)dihydrolipoyllysine (R03174, EC 2.3.1.168). Catalysed by 2-oxoisovalerate dehydrogenase E2 component (dihydrolipoyl transacylase): bkdB.
alpha-D-Glucose <=> D-Fructose (R00878, EC 5.3.1.5). Catalysed by xylose isomerase: xylA (V529_17010).
D-Fructose <=> D-Fructose 6-phosphate. ATP + D-Fructose <=> ADP + D-Fructose 6-phosphate (R00760, EC 2.7.1.4). Catalysed by fructokinase: ydjE (V529_05810), ydhR (V529_38640).
D-Fructose 1-phosphate <=> Glycerone phosphate. D-Fructose 1-phosphate <=> Glycerone phosphate + D-Glyceraldehyde (R02568, EC 4.1.2.13). Catalysed by fructose-bisphosphate aldolase, class II: fbaA.
D-Fructose 1-phosphate <=> D-Fructose 1,6-bisphosphate. ATP + D-Fructose 1-phosphate <=> ADP + D-Fructose 1,6-bisphosphate (R13203, EC 2.7.1.56). Catalysed by 1-phosphofructokinase: fruK (V529_13700).
D-Mannose <=> D-Mannose 6-phosphate. Protein N(pi)-phospho-L-histidine + D-Mannose <=> Protein histidine + D-Mannose 6-phosphate (R02630, EC 2.7.1.191). Catalysed by mannose PTS system EIIBCA component: manP (V529_27030).
D-Fructose <=> D-Fructose 1-phosphate. Protein N(pi)-phospho-L-histidine + D-Fructose <=> Protein histidine + D-Fructose 1-phosphate (R03232, EC 2.7.1.202). Catalysed by fructose PTS system EIIBC or EIIC component: fruA (V529_13710).
alpha-D-Glucose <=> beta-D-Glucose (R01602, EC 5.1.3.3). Catalysed by aldose 1-epimerase: yoxA.
beta-D-Glucose <=> beta-D-Glucose 6-phosphate. ATP + beta-D-Glucose <=> ADP + beta-D-Glucose 6-phosphate (R01600, EC 2.7.1.2). Catalysed by glucokinase: glcK.
alpha-D-Glucose <=> Dextrin. Dextrin + H2O <=> D-Glucose + Dextrin (R01791, EC 3.2.1.10). Catalysed by oligo-1,6-glucosidase: ycdG (V529_02730).
alpha-D-Glucose 6-phosphate <=> alpha-D-Glucose. Protein N(pi)-phospho-L-histidine + D-Glucose <=> Protein histidine + alpha-D-Glucose 6-phosphate (R02738, EC 2.7.1.199). Catalysed by sugar PTS system EIIA component: ypqE (V529_23050); glucose PTS system EIICBA or EIICB component: ptsG (V529_13230).
CTP <=> CMP. CTP + H2O <=> CMP + Diphosphate (R00515, EC 3.6.1.-). Catalysed by nucleoside triphosphate pyrophosphatase: maf (V529_27970).
CMP <=> Cytidine. CMP + H2O <=> Cytidine + Orthophosphate (R00511, EC 3.1.3.5). Catalysed by 5'-nucleotidase: yhcR; 2',3'-cyclic-nucleotide 2'-phosphodiesterase / 3'-nucleotidase / 5'-nucleotidase: yfkN.
Cytidine <=> Uridine. Cytidine + H2O <=> Uridine + Ammonia (R01878, EC 3.5.4.5). Catalysed by cytidine deaminase: cdd (V529_26340).
Cytidine <=> Cytosine. Cytidine + Orthophosphate <=> Cytosine + alpha-D-Ribose 1-phosphate (R02296, EC 2.4.2.2). Catalysed by pyrimidine-nucleoside phosphorylase: pdp.
CMP <=> Cytidine. ATP + Cytidine <=> ADP + CMP (R00513, EC 2.7.1.48). Catalysed by uridine kinase: udk (V529_27270).
CMP <=> Cytidine. UTP + Cytidine <=> UDP + CMP (R00516). Catalysed by uridine kinase: udk.
CMP <=> Cytidine. GTP + Cytidine <=> GDP + CMP (R00517, EC 2.7.1.48). Catalysed by uridine kinase: udk.
CMP <=> Cytidine. dATP + Cytidine <=> dADP + CMP (R01548). Catalysed by uridine kinase: udk.
CMP <=> Cytidine. dGTP + Cytidine <=> dGDP + CMP (R02091). Catalysed by uridine kinase: udk.
CMP <=> Cytidine. dCTP + Cytidine <=> dCDP + CMP (R02371). Catalysed by uridine kinase: udk.
CMP <=> Cytidine. dUTP + Cytidine <=> dUDP + CMP (R02372). Catalysed by uridine kinase: udk.
CDP <=> CMP. ATP + CMP <=> ADP + CDP (R00512, EC 2.7.4.25). Catalysed by CMP/dCMP kinase: cmk (V529_23740).
dUDP <=> dUMP. ATP + dUMP <=> ADP + dUDP (R02098, EC 2.7.4.9). Catalysed by dTMP kinase: tmk.
dUMP <=> dCMP. dCMP + H2O <=> dUMP + Ammonia (R01663, EC 3.5.4.12). Catalysed by dCMP deaminase: comEB (V529_26630).
L-Lysine <=> (3S)-3,6-Diaminohexanoate (R00461, EC 5.4.3.2). Catalysed by lysine 2,3-aminomutase: kamA (V529_21750).
D-Lysine <=> 6-Amino-2-oxohexanoate. D-Lysine + 2-Oxo acid <=> 6-Amino-2-oxohexanoate + D-Amino acid (R02851, EC 2.6.1.21). Catalysed by D-alanine transaminase: dat.
L-Serine <=> D-Serine (R00589, EC 5.1.1.10). Catalysed by amino-acid racemase: racX, V529_26840.
D-Serine <=> Pyruvate. D-Serine <=> Pyruvate + Ammonia (R00221, EC 4.3.1.18). Catalysed by D-serine dehydratase: dsdA (V529_24610).
L-Serine <=> Dehydroalanine. L-Serine <=> Dehydroalanine + H2O (R00590, EC 4.3.1.17). Catalysed by L-serine dehydratase: sdaAB, sdaAA.
L-Serine <=> 5,10-Methylenetetrahydromethanopterin. L-Serine + 5,6,7,8-Tetrahydromethanopterin <=> 5,10-Methylenetetrahydromethanopterin + Glycine + H2O (R09099, EC 2.1.2.1). Catalysed by glycine hydroxymethyltransferase: glyA.
Chitosan <=> D-Glucosaminide. Chitosan + H2O <=> D-Glucosaminide + Chitosan (R02833, EC 3.2.1.132). Catalysed by chitosanase: csn (V529_32340).
Chitobiose <=> N-Acetyl-D-glucosamine. Chitobiose + H2O <=> 2 N-Acetyl-D-glucosamine (R00022, EC 3.2.1.52). Catalysed by beta-N-acetylhexosaminidase: ybbD (V529_01750).
Uroporphyrinogen I <=> Coproporphyrinogen I. Uroporphyrinogen I <=> Coproporphyrinogen I + 4 CO2 (R04972, EC 4.1.1.37). Catalysed by uroporphyrinogen decarboxylase: hemE.
Heme <=> Heme O. Heme + H2O + trans,trans-Farnesyl diphosphate <=> Heme O + Diphosphate (R07411, EC 2.5.1.141). Catalysed by heme o synthase: ctaO (V529_07880), ctaB (V529_14280).
Heme O <=> Heme A. Heme O + H2O + 2 Acceptor <=> Heme A + 2 Reduced acceptor (R07412, EC 1.17.99.9). Catalysed by heme a synthase: ctaA (V529_14270).
Hydroxyproline <=> L-1-Pyrroline-3-hydroxy-5-carboxylate. Hydroxyproline + NAD+ <=> L-1-Pyrroline-3-hydroxy-5-carboxylate + NADH + H+ (R03291, EC 1.5.1.2). Catalysed by pyrroline-5-carboxylate reductase: proC, proI.
Hydroxyproline <=> L-1-Pyrroline-3-hydroxy-5-carboxylate. Hydroxyproline + NADP+ <=> L-1-Pyrroline-3-hydroxy-5-carboxylate + NADPH + H+ (R03293, EC 1.5.1.2). Catalysed by pyrroline-5-carboxylate reductase: proC, proI.
alpha-D-Ribose 1-phosphate <=> D-Ribose 5-phosphate (R01057, EC 5.4.2.2, 5.4.2.7). Catalysed by phosphoglucomutase: yhxB; phosphopentomutase: drm (V529_24310).
UMP <=> UTP. UTP + H2O <=> UMP + Diphosphate (R00662, EC 3.6.1.-). Catalysed by nucleoside triphosphate pyrophosphatase: maf.
UMP <=> Uridine. UMP + H2O <=> Uridine + Orthophosphate (R00963, EC 3.1.3.5). Catalysed by 5'-nucleotidase: yhcR; 2',3'-cyclic-nucleotide 2'-phosphodiesterase / 3'-nucleotidase / 5'-nucleotidase: yfkN.
UMP <=> Uracil. UMP + Diphosphate <=> Uracil + 5-Phospho-alpha-D-ribose 1-diphosphate (R00966, EC 2.4.2.9). Catalysed by uracil phosphoribosyltransferase: upp (V529_36750); pyrimidine operon attenuation protein / uracil phosphoribosyltransferase: pyrR (V529_14850).
UMP <=> Uridine. UTP + Uridine <=> UDP + UMP (R00967). Catalysed by uridine kinase: udk.
UMP <=> Uridine. GTP + Uridine <=> GDP + UMP (R00968, EC 2.7.1.48). Catalysed by uridine kinase: udk.
UMP <=> Uridine. ITP + Uridine <=> IDP + UMP (R00970). Catalysed by uridine kinase: udk.
UMP <=> Uridine. dGTP + Uridine <=> dGDP + UMP (R01880). Catalysed by uridine kinase: udk.
UMP <=> Uridine. dTTP + Uridine <=> dTDP + UMP (R02097). Catalysed by uridine kinase: udk.
UMP <=> Uridine. dCTP + Uridine <=> dCDP + UMP (R02327). Catalysed by uridine kinase: udk.
UMP <=> Uridine. dUTP + Uridine <=> dUDP + UMP (R02332). Catalysed by uridine kinase: udk.
Thiamin diphosphate <=> Thiamin monophosphate. Thiamin diphosphate + H2O <=> Thiamin monophosphate + Orthophosphate (R00615, EC 3.6.1.-). Catalysed by ribosome biogenesis GTPase / thiamine phosphate phosphatase: engC.
Thiamin diphosphate <=> Thiamin triphosphate. Thiamin diphosphate + ADP <=> Thiamin triphosphate + AMP (R11319, EC 2.7.4.3). Catalysed by adenylate kinase: adk.
Inositol 1-phosphate <=> myo-Inositol. Inositol 1-phosphate + H2O <=> myo-Inositol + Orthophosphate (R01185, EC 3.1.3.25). Catalysed by myo-inositol-1(or 4)-monophosphatase: yktc1, suhB.
myo-Inositol <=> 2,4,6/3,5-Pentahydroxycyclohexanone. myo-Inositol + NAD+ <=> 2,4,6/3,5-Pentahydroxycyclohexanone + NADH + H+ (R01183, EC 1.1.1.18). Catalysed by myo-inositol 2-dehydrogenase / D-chiro-inositol 1-dehydrogenase: iolG (V529_39390).
2,4,6/3,5-Pentahydroxycyclohexanone <=> 3D-3,5/4-Trihydroxycyclohexane-1,2-dione. 2,4,6/3,5-Pentahydroxycyclohexanone <=> 3D-3,5/4-Trihydroxycyclohexane-1,2-dione + H2O (R02782, EC 4.2.1.44). Catalysed by inosose dehydratase: iolE (V529_39410).
3D-3,5/4-Trihydroxycyclohexane-1,2-dione <=> 5-Deoxy-D-glucuronate. 3D-3,5/4-Trihydroxycyclohexane-1,2-dione + H2O <=> 5-Deoxy-D-glucuronate (R08603, EC 3.7.1.22). Catalysed by 3D-(3,5/4)-trihydroxycyclohexane-1,2-dione acylhydrolase (decyclizing): iolD (V529_39420).
5-Deoxy-D-glucuronate <=> 2-Deoxy-5-keto-D-gluconic acid (R08503, EC 5.3.1.30). Catalysed by 5-deoxy-glucuronate isomerase: iolB (V529_39440).
Links Menaquinol and Menaquinone. 2 Menaquinol + Oxygen + n H+ <=> 2 Menaquinone + 2 H2O + n H+ (R09492, EC 7.1.1.5). Catalysed by cytochrome aa3-600 menaquinol oxidase subunit II: qoxA (V529_38130); cytochrome aa3-600 menaquinol oxidase subunit I: qoxB (V529_38120); cytochrome aa3-600 menaquinol oxidase subunit III: qoxC (V529_38110); cytochrome aa3-600 menaquinol oxidase subunit IV: qoxD (V529_38100).
Menaquinone <=> Menaquinol. Menaquinone + H+ + NADH <=> Menaquinol + NAD+ (R02964, EC 1.6.5.2). Catalysed by NAD(P)H dehydrogenase (quinone): V529_07910; NAD(P)H dehydrogenase (quinone): yhcB (V529_08650).
2-Polyprenyl-6-methoxy-1,4-benzoquinone <=> 2-Polyprenyl-3-methyl-6-methoxy-1,4-benzoquinone. 2-Polyprenyl-6-methoxy-1,4-benzoquinone + S-Adenosyl-L-methionine <=> 2-Polyprenyl-3-methyl-6-methoxy-1,4-benzoquinone + S-Adenosyl-L-homocysteine (R08774). Catalysed by demethylmenaquinone methyltransferase / 2-methoxy-6-polyprenyl-1,4-benzoquinol methylase: ubiE.
Links Ubiquinol and Ubiquinone. 2 Ubiquinol + Oxygen + 4 H+ <=> 2 Ubiquinone + 2 H2O + 4 H+ (R11325, EC 7.1.1.7). Catalysed by cytochrome bd ubiquinol oxidase subunit I: ythA (V529_30530), cydA (V529_38750); cytochrome bd ubiquinol oxidase subunit II: ythB (V529_30540), cydB (V529_38740).
L-Homocysteine <=> Hydrogen sulfide. L-Homocysteine + H2O <=> Hydrogen sulfide + Ammonia + 2-Oxobutanoate (R01283, EC 4.4.1.2). Catalysed by cystathionine gamma-lyase / homocysteine desulfhydrase: yrhB.
L-Homocysteine <=> L-Methionine. S-Methyl-L-methionine + L-Homocysteine <=> 2 L-Methionine (R11063, EC 2.1.1.10). Catalysed by homocysteine S-methyltransferase: mmuM (V529_02400).
meso-2,6-Diaminoheptanedioate <=> UDP-N-acetylmuramoyl-L-alanyl-gamma-D-glutamyl-meso-2,6-diaminopimelate. ATP + UDP-N-acetylmuramoyl-L-alanyl-D-glutamate + meso-2,6-Diaminoheptanedioate <=> ADP + Orthophosphate + UDP-N-acetylmuramoyl-L-alanyl-gamma-D-glutamyl-meso-2,6-diaminopimelate (R02788, EC 6.3.2.13). Catalysed by UDP-N-acetylmuramoyl-L-alanyl-D-glutamate--2,6-diaminopimelate ligase: murE (V529_14590).
UDP-N-acetylmuramoyl-L-alanyl-gamma-D-glutamyl-meso-2,6-diaminopimelate <=> UDP-N-acetylmuramoyl-L-alanyl-D-glutamyl-6-carboxy-L-lysyl-D-alanyl-D-alanine. ATP + UDP-N-acetylmuramoyl-L-alanyl-gamma-D-glutamyl-meso-2,6-diaminopimelate + D-Alanyl-D-alanine <=> ADP + Orthophosphate + UDP-N-acetylmuramoyl-L-alanyl-D-glutamyl-6-carboxy-L-lysyl-D-alanyl-D-alanine (R04617, EC 6.3.2.10). Catalysed by UDP-N-acetylmuramoyl-tripeptide--D-alanyl-D-alanine ligase: murF (V529_04530).
UDP-N-acetylmuramoyl-L-alanyl-D-glutamyl-6-carboxy-L-lysyl-D-alanyl-D-alanine <=> Undecaprenyl-diphospho-N-acetylmuramoyl-L-alanyl-D-glutamyl-meso-2,6-diaminopimeloyl-D-alanyl-D-alanine. UDP-N-acetylmuramoyl-L-alanyl-D-glutamyl-6-carboxy-L-lysyl-D-alanyl-D-alanine + di-trans,poly-cis-Undecaprenyl phosphate <=> UMP + Undecaprenyl-diphospho-N-acetylmuramoyl-L-alanyl-D-glutamyl-meso-2,6-diaminopimeloyl-D-alanyl-D-alanine (R05630, EC 2.7.8.13). Catalysed by phospho-N-acetylmuramoyl-pentapeptide-transferase: mraY (V529_14600).
Undecaprenyl-diphospho-N-acetylmuramoyl-L-alanyl-D-glutamyl-meso-2,6-diaminopimeloyl-D-alanyl-D-alanine <=> Undecaprenyl-diphospho-N-acetylmuramoyl-(N-acetylglucosamine)-L-alanyl-D-glutamyl-meso-2,6-diaminopimeloyl-D-alanyl-D-alanine. Undecaprenyl-diphospho-N-acetylmuramoyl-L-alanyl-D-glutamyl-meso-2,6-diaminopimeloyl-D-alanyl-D-alanine + UDP-N-acetyl-alpha-D-glucosamine <=> Undecaprenyl-diphospho-N-acetylmuramoyl-(N-acetylglucosamine)-L-alanyl-D-glutamyl-meso-2,6-diaminopimeloyl-D-alanyl-D-alanine + UDP (R05032, EC 2.4.1.227). Catalysed by UDP-N-acetylglucosamine--N-acetylmuramyl-(pentapeptide) pyrophosphoryl-undecaprenol N-acetylglucosamine transferase: murG (V529_14630).
Sucrose <=> D-Glucose + D-Fructose. Sucrose + H2O <=> D-Fructose + D-Glucose (R00801, EC 3.2.1.10, 3.2.1.20, 3.2.1.26). Catalysed by oligo-1,6-glucosidase: ycdG; alpha-glucosidase: yugT (V529_30910); beta-fructofuranosidase: V529_34480, sacA (V529_38000).
D-Glucose <=> Sucrose. D-Glucose + Levan <=> Sucrose + Levan (R05140, EC 2.4.1.10). Catalysed by levansucrase: sacB (V529_40280).
alpha,alpha'-Trehalose 6-phosphate <=> D-Glucose. H2O + alpha,alpha'-Trehalose 6-phosphate <=> D-Glucose + D-Glucose 6-phosphate (R00837, EC 3.2.1.122, 3.2.1.93). Catalysed by trehalose-6-phosphate hydrolase: treA (V529_07370); maltose-6'-phosphate glucosidase: glvA (V529_07790).
Cellulose <=> Cellodextrin. Cellulose + H2O <=> Cellulose + Cellodextrin (R11307, EC 3.2.1.4). Catalysed by endoglucanase: bglC (V529_17790).
Cellodextrin <=> Cellobiose (R11308, EC 3.2.1.4). Catalysed by endoglucanase: bglC.
D-Glucuronolactone <=> D-Glucarate. D-Glucuronolactone + NAD+ + 2 H2O <=> D-Glucarate + NADH + H+ (R02957, EC 1.2.1.3). Catalysed by aldehyde dehydrogenase (NAD+): dhaS, ywdH, aldX.
L-Arabinose <=> L-Ribulose (R01761, EC 5.3.1.4). Catalysed by L-arabinose isomerase: araA (V529_28730).
O-Succinyl-L-homoserine <=> 2-Oxobutanoate. O-Succinyl-L-homoserine + H2O <=> 2-Oxobutanoate + Succinate + Ammonia (R00999, EC 2.5.1.48). Catalysed by cystathionine gamma-synthase: yjcI.
O-Succinyl-L-homoserine <=> L-Homocysteine. O-Succinyl-L-homoserine + Hydrogen sulfide <=> L-Homocysteine + Succinate (R01288, EC 2.5.1.48). Catalysed by cystathionine gamma-synthase: yjcI.
Indole-3-acetaldehyde <=> Indole-3-acetate. Indole-3-acetaldehyde + NAD+ + H2O <=> Indole-3-acetate + NADH + H+ (R02678, EC 1.2.1.3). Catalysed by aldehyde dehydrogenase (NAD+): dhaS, ywdH, aldX.
3-Hydroxyanthranilate <=> Cinnavalininate. 2 3-Hydroxyanthranilate + 4 Oxygen <=> Cinnavalininate + 2 Superoxide + 2 Hydrogen peroxide + 2 H+ (R02670, EC 1.11.1.6). Catalysed by catalase: katA (V529_08410), katX (V529_38670), katE (V529_38930).
Nicotinate D-ribonucleotide <=> Nicotinate. Nicotinate D-ribonucleotide + Diphosphate + ADP + Orthophosphate <=> Nicotinate + 5-Phospho-alpha-D-ribose 1-diphosphate + ATP + H2O + H+ (R01724, EC 6.3.4.21). Catalysed by nicotinate phosphoribosyltransferase: yueK (V529_31420).
Nicotinate D-ribonucleotide <=> Nicotinate D-ribonucleoside. Nicotinate D-ribonucleotide + H2O <=> Nicotinate D-ribonucleoside + Orthophosphate (R03346, EC 3.1.3.5). Catalysed by 5'-nucleotidase: yhcR; 2',3'-cyclic-nucleotide 2'-phosphodiesterase / 3'-nucleotidase / 5'-nucleotidase: yfkN.
Nicotinate D-ribonucleoside <=> Nicotinate. Nicotinate D-ribonucleoside + Orthophosphate <=> Nicotinate + alpha-D-Ribose 1-phosphate + H+ (R02295, EC 2.4.2.1). Catalysed by purine-nucleoside phosphorylase: punA; purine-nucleoside phosphorylase: deoD.
NAD+ <=> NADP+. ATP + NAD+ <=> ADP + NADP+ (R00104, EC 2.7.1.23). Catalysed by NAD+ kinase: ppnK (V529_11100), ppnK (V529_29370).
NAD+ <=> Nicotinamide. NAD+ + Histone N6-acetyl-L-lysine + H2O <=> Nicotinamide + Histone-L-lysine + O-Acetyl-ADP-ribose + H+ (R10633, EC 2.3.1.286). Catalysed by NAD-dependent protein deacetylase/lipoamidase: npdA (V529_09240).
NAD+ <=> Nicotinamide. NAD+ + Protein N6-acetyl-L-lysine + H2O <=> Nicotinamide + Protein lysine + O-Acetyl-ADP-ribose + H+ (R10634, EC 2.3.1.286). Catalysed by NAD-dependent protein deacetylase/lipoamidase: npdA.
dGDP <=> dGTP. dGTP + Pyruvate <=> dGDP + Phosphoenolpyruvate (R01858, EC 2.7.1.40). Catalysed by pyruvate kinase: pyk.
dGDP <=> dGMP. ATP + dGMP <=> ADP + dGDP (R02090, EC 2.7.4.8). Catalysed by guanylate kinase: gmk.
dCDP <=> dCMP. ATP + dCMP <=> ADP + dCDP (R01665, EC 2.7.4.25). Catalysed by CMP/dCMP kinase: cmk.
4-Methyl-2-oxopentanoate <=> L-Leucine. L-Leucine + H2O + NAD+ <=> 4-Methyl-2-oxopentanoate + Ammonia + NADH + H+ (R01088, EC 1.4.1.9). Catalysed by leucine dehydrogenase: bcd.
Links Enzyme N6-(lipoyl)lysine + 4-Methyl-2-oxopentanoate and [Dihydrolipoyllysine-residue (2-methylpropanoyl)transferase] S-(3-methylbutanoyl)dihydrolipoyllysine. 4-Methyl-2-oxopentanoate + Enzyme N6-(lipoyl)lysine <=> [Dihydrolipoyllysine-residue (2-methylpropanoyl)transferase] S-(3-methylbutanoyl)dihydrolipoyllysine + CO2 (R01702, EC 1.2.4.4). Catalysed by 2-oxoisovalerate dehydrogenase E1 component subunit alpha: bkdAA; 2-oxoisovalerate dehydrogenase E1 component subunit beta: bkdAB.
1,4-beta-D-Mannan <=> D-Mannose. 1,4-beta-D-Mannan + (n-1) H2O <=> n D-Mannose (R01332, EC 3.2.1.78). Catalysed by mannan endo-1,4-beta-mannosidase: ydhT (V529_38660).
L-Alanine <=> Pyruvate. L-Alanine + NAD+ + H2O <=> Pyruvate + Ammonia + NADH + H+ (R00396, EC 1.4.1.1). Catalysed by alanine dehydrogenase: ald (V529_31580).
L-Alanine <=> D-Alanine (R00401, EC 5.1.1.1). Catalysed by alanine racemase: alr (V529_04600), yncD (V529_25290).
2,3-Dihydroxytoluene <=> 2-Hydroxy-6-keto-2,4-heptadienoate. 2,3-Dihydroxytoluene + Oxygen <=> 2-Hydroxy-6-keto-2,4-heptadienoate (R04089, EC 1.13.11.2). Catalysed by catechol 2,3-dioxygenase: V529_07860.
Formate <=> CO2. Formate + NAD+ <=> H+ + CO2 + NADH (R00519, EC 1.17.1.9). Catalysed by formate dehydrogenase major subunit: yjgC (V529_11700), yrhE (V529_27160).
Formate <=> Oxalate. Oxalate <=> Formate + CO2 (R00522, EC 4.1.1.2). Catalysed by oxalate decarboxylase: oxdC1 (V529_23340), oxdC (V529_33010).
N(omega)-Hydroxyarginine <=> Nitric oxide. 2 N(omega)-Hydroxyarginine + Reduced flavodoxin + 2 Oxygen <=> 2 L-Citrulline + 2 Nitric oxide + Oxidized flavodoxin + 2 H2O (R11713, EC 1.14.14.47). Catalysed by nitric-oxide synthase, bacterial: yflM (V529_07220).
L-Arginine <=> D-Arginine (R00567, EC 5.1.1.10). Catalysed by amino-acid racemase: racX, V529_26840.
D-Arginine <=> 5-Guanidino-2-oxopentanoate. D-Arginine + 2-Oxo acid <=> 5-Guanidino-2-oxopentanoate + D-Amino acid (R02924, EC 2.6.1.21). Catalysed by D-alanine transaminase: dat.
L-Arginine <=> N(omega)-Hydroxyarginine. 2 L-Arginine + 2 Reduced flavodoxin + 2 Oxygen <=> 2 N(omega)-Hydroxyarginine + 2 Oxidized flavodoxin + 2 H2O (R11712, EC 1.14.14.47). Catalysed by nitric-oxide synthase, bacterial: yflM.
L-Citrulline <=> L-Arginine. 2 L-Arginine + 3 Reduced flavodoxin + 4 Oxygen <=> 2 L-Citrulline + 2 Nitric oxide + 3 Oxidized flavodoxin + 4 H2O (R11711, EC 1.14.14.47). Catalysed by nitric-oxide synthase, bacterial: yflM.
Indole <=> L-Tryptophan. L-Serine + Indole <=> L-Tryptophan + H2O (R00674, EC 4.2.1.20). Catalysed by tryptophan synthase alpha chain: trpA; tryptophan synthase beta chain: trpB.
Pyridoxamine phosphate <=> Pyridoxamine. ATP + Pyridoxamine <=> ADP + Pyridoxamine phosphate (R02493, EC 2.7.1.35). Catalysed by pyridoxine kinase: thiD.
D-Glucono-1,5-lactone <=> beta-D-Glucose. beta-D-Glucose + NAD+ <=> D-Glucono-1,5-lactone + NADH + H+ (R01520, EC 1.1.1.47). Catalysed by glucose 1-dehydrogenase: ycdF (V529_02720), gdh (V529_03790).
D-Glucono-1,5-lactone <=> beta-D-Glucose. beta-D-Glucose + NADP+ <=> D-Glucono-1,5-lactone + NADPH + H+ (R01521, EC 1.1.1.47). Catalysed by glucose 1-dehydrogenase: ycdF, gdh.
D-Gluconic acid <=> 6-Phospho-D-gluconate. ATP + D-Gluconic acid <=> ADP + 6-Phospho-D-gluconate (R01737, EC 2.7.1.12). Catalysed by gluconokinase: gntK (V529_34060).
O-Phospho-L-serine <=> L-Cysteine. O-Phospho-L-serine + Hydrogen sulfide <=> L-Cysteine + Orthophosphate (R07274, EC 2.5.1.47). Catalysed by cysteine synthase: cysK, ytkP.
Thiamine <=> 5-(2-Hydroxyethyl)-4-methylthiazole + 4-Amino-5-hydroxymethyl-2-methylpyrimidine. Thiamine + H2O <=> 4-Amino-5-hydroxymethyl-2-methylpyrimidine + 5-(2-Hydroxyethyl)-4-methylthiazole + H+ (R02133, EC 3.5.99.2). Catalysed by thiaminase (transcriptional activator TenA): tenA (V529_11140).
N-Formyl-4-amino-5-aminomethyl-2-methylpyrimidine <=> 4-Amino-5-aminomethyl-2-methylpyrimidine. N-Formyl-4-amino-5-aminomethyl-2-methylpyrimidine + H2O <=> 4-Amino-5-aminomethyl-2-methylpyrimidine + Formate (R11313, EC 3.5.1.-). Catalysed by formylaminopyrimidine deformylase: ylmB (V529_14730).
4-Amino-5-aminomethyl-2-methylpyrimidine <=> 4-Amino-5-hydroxymethyl-2-methylpyrimidine. 4-Amino-5-aminomethyl-2-methylpyrimidine + H2O <=> 4-Amino-5-hydroxymethyl-2-methylpyrimidine + Ammonia (R09993, EC 3.5.99.2). Catalysed by thiaminase (transcriptional activator TenA): tenA.
Thymine <=> Thymidine. Thymidine + Orthophosphate <=> Thymine + 2-Deoxy-D-ribose 1-phosphate (R01570, EC 2.4.2.2). Catalysed by pyrimidine-nucleoside phosphorylase: pdp.
Thymidine <=> dTMP. ATP + Thymidine <=> ADP + dTMP (R01567, EC 2.7.1.21). Catalysed by thymidine kinase: tdk (V529_36910).
dTTP <=> dTMP. dTTP + H2O <=> dTMP + Diphosphate (R11323, EC 3.6.1.-). Catalysed by nucleoside triphosphate pyrophosphatase: maf.
Thymidine <=> dTMP. dTMP + H2O <=> Thymidine + Orthophosphate (R01569, EC 3.1.3.5). Catalysed by 5'-nucleotidase: yhcR; 2',3'-cyclic-nucleotide 2'-phosphodiesterase / 3'-nucleotidase / 5'-nucleotidase: yfkN.
7,8-Diaminononanoate <=> 8-Amino-7-(carboxyamino)nonanoate. 7,8-Diaminononanoate + CO2 <=> 8-Amino-7-(carboxyamino)nonanoate (R12933, EC 6.3.3.3). Catalysed by dethiobiotin synthetase: bioD.
3-Hydroxypimeloyl-CoA <=> 3-Oxopimeloyl-CoA. 3-Hydroxypimeloyl-CoA + NAD+ <=> 3-Oxopimeloyl-CoA + NADH + H+ (R05305, EC 1.1.1.35). Catalysed by 3-hydroxyacyl-CoA dehydrogenase: yusL.
3-Oxopimeloyl-CoA <=> Glutaryl-CoA. 3-Oxopimeloyl-CoA + CoA <=> Glutaryl-CoA + Acetyl-CoA (R05586, EC 2.3.1.16). Catalysed by acetyl-CoA acyltransferase: yusK.
Biotin <=> Biotinyl-5'-AMP. ATP + Biotin <=> Diphosphate + Biotinyl-5'-AMP (R01074, EC 6.3.4.15). Catalysed by BirA family transcriptional regulator, biotin operon repressor / biotin---[acetyl-CoA-carboxylase] ligase: birA (V529_23260).
Biotinyl-5'-AMP <=> Holo-[carboxylase]. Biotinyl-5'-AMP + Apo-[carboxylase] <=> AMP + Holo-[carboxylase] (R05145, EC 6.3.4.15). Catalysed by BirA family transcriptional regulator, biotin operon repressor / biotin---[acetyl-CoA-carboxylase] ligase: birA.
Allantoate <=> (S)-Ureidoglycine. Allantoate + H2O <=> (S)-Ureidoglycine + Ammonia + CO2 (R02423, EC 3.5.3.9). Catalysed by allantoate deiminase: pucF (V529_32200).
Urea <=> HCO3-. Urea + 2 H2O <=> HCO3- + 2 Ammonia (R13420, EC 3.5.1.5). Catalysed by urease subunit alpha: ureC (V529_36480); urease subunit beta: ureB (V529_36490); urease subunit gamma: ureA (V529_36500).
HCO3- <=> CO2. HCO3- + H+ <=> CO2 + H2O (R10092, EC 4.2.1.1). Catalysed by carbonic anhydrase: ytiB (V529_30510), yvdA (V529_34590); carbonic anhydrase: V529_30340.
(S)-Ureidoglycine <=> Glycine. (S)-Ureidoglycine + Glyoxylate <=> Glycine + Oxalureate (R10908, EC 2.6.1.112). Catalysed by (S)-ureidoglycine---glyoxylate transaminase: pucG (V529_32190).
Starch <=> Dextrin. Starch <=> Dextrin + Maltose (R02112, EC 3.2.1.1). Catalysed by alpha-amylase: amyE (V529_02910).
Maltodextrin <=> Maltose. Maltodextrin + H2O <=> Maltose (R11262, EC 3.2.1.1). Catalysed by alpha-amylase: amyE.
Maltose <=> D-Glucose. Maltose + H2O <=> 2 D-Glucose (R00028, EC 3.2.1.20). Catalysed by alpha-glucosidase: yugT.
Tetrahydrobiopterin <=> 7,8-Dihydrobiopterin. Tetrahydrobiopterin + NADP+ <=> 7,8-Dihydrobiopterin + NADPH + H+ (R11765, EC 1.5.1.3). Catalysed by dihydrofolate reductase: folA, dfrA.
N-Acylsphingosine <=> Glucosylceramide. Glucosylceramide + H2O <=> D-Glucose + N-Acylsphingosine (R01498, EC 3.2.1.45). Catalysed by glucosylceramidase: V529_19680.
Reduced FMN <=> FMN. Reduced FMN + NADP+ <=> FMN + NADPH + H+ (R05706, EC 1.5.1.38, 1.5.1.39). Catalysed by FMN reductase (NADPH): nfrA (V529_38060); FMN reductase [NAD(P)H]: ycnD.
Reduced FMN <=> Prenylated FMNH2. Dimethylallyl phosphate + Reduced FMN <=> Prenylated FMNH2 + Orthophosphate (R11225, EC 2.5.1.129). Catalysed by flavin prenyltransferase: yclB.
L-Ribulose 5-phosphate <=> L-Ribulose. ATP + L-Ribulose <=> ADP + L-Ribulose 5-phosphate (R02439, EC 2.7.1.16). Catalysed by L-ribulokinase: araB.
S-(Hydroxymethyl)glutathione <=> S-Formylglutathione. S-(Hydroxymethyl)glutathione + NAD+ <=> S-Formylglutathione + NADH + H+ (R06983, EC 1.1.1.284). Catalysed by S-(hydroxymethyl)glutathione dehydrogenase / alcohol dehydrogenase: V529_03190, adhB.
Molybdoenzyme molybdenum cofactor <=> Guanylyl molybdenum cofactor. Molybdoenzyme molybdenum cofactor + GTP <=> Guanylyl molybdenum cofactor + Diphosphate (R11581, EC 2.7.7.77). Catalysed by molybdenum cofactor guanylyltransferase: mobA (V529_13580).
Molybdoenzyme molybdenum cofactor <=> Cytidylyl molybdenum cofactor. Molybdoenzyme molybdenum cofactor + CTP <=> Cytidylyl molybdenum cofactor + Diphosphate (R11582, EC 2.7.7.76). Catalysed by molybdenum cofactor cytidylyltransferase: V529_39710.
5-Oxoproline <=> L-Glutamate. ATP + 5-Oxoproline + 2 H2O <=> ADP + Orthophosphate + L-Glutamate (R00251, EC 3.5.2.9). Catalysed by 5-oxoprolinase (ATP-hydrolysing) subunit A: ycsF (V529_03900).
Propanoate <=> Propanoyl-CoA. ATP + Propanoate + CoA <=> AMP + Diphosphate + Propanoyl-CoA (R00925, EC 6.2.1.1). Catalysed by acetyl-CoA synthetase: ytcI, acsA.
Propanoate <=> Propanoyl phosphate. ATP + Propanoate <=> ADP + Propanoyl phosphate (R01353, EC 2.7.2.1). Catalysed by acetate kinase: ackA.
D-Tagatose 6-phosphate <=> D-Tagatose 1,6-bisphosphate. D-Tagatose 6-phosphate + ATP <=> D-Tagatose 1,6-bisphosphate + ADP (R03236, EC 2.7.1.11). Catalysed by 6-phosphofructokinase 1: pfkA.
D-Tagatose 6-phosphate <=> D-Tagatose 1,6-bisphosphate. CTP + D-Tagatose 6-phosphate <=> CDP + D-Tagatose 1,6-bisphosphate (R03237, EC 2.7.1.11). Catalysed by 6-phosphofructokinase 1: pfkA.
D-Tagatose 6-phosphate <=> D-Tagatose 1,6-bisphosphate. UTP + D-Tagatose 6-phosphate <=> UDP + D-Tagatose 1,6-bisphosphate (R03238, EC 2.7.1.11). Catalysed by 6-phosphofructokinase 1: pfkA.
D-Tagatose 6-phosphate <=> D-Tagatose 1,6-bisphosphate. ITP + D-Tagatose 6-phosphate <=> IDP + D-Tagatose 1,6-bisphosphate (R03239, EC 2.7.1.11). Catalysed by 6-phosphofructokinase 1: pfkA.
myo-Inositol 4-phosphate <=> myo-Inositol. myo-Inositol 4-phosphate + H2O <=> myo-Inositol + Orthophosphate (R01186, EC 3.1.3.25). Catalysed by myo-inositol-1(or 4)-monophosphatase: yktc1, suhB.
Glycerone <=> Glycerol. Glycerol + NAD+ <=> Glycerone + NADH + H+ (R01034, EC 1.1.1.6). Catalysed by glycerol dehydrogenase: gldA (V529_05280).
4-Aminobutyraldehyde <=> 4-Aminobutanoate. 4-Aminobutyraldehyde + NADP+ + H2O <=> 4-Aminobutanoate + NADPH + H+ (R01986, EC 1.2.1.3). Catalysed by aldehyde dehydrogenase (NAD+): dhaS, ywdH, aldX.
4-Aminobutyraldehyde <=> 4-Aminobutanoate. 4-Aminobutyraldehyde + NAD+ + H2O <=> 4-Aminobutanoate + NADH + H+ (R02549, EC 1.2.1.3). Catalysed by aldehyde dehydrogenase (NAD+): dhaS, ywdH, aldX.
Putrescine <=> N-Acetylputrescine. Acetyl-CoA + Putrescine <=> CoA + N-Acetylputrescine (R01154, EC 2.3.1.57). Catalysed by diamine N-acetyltransferase: bltD (V529_05330).
3,4-Dihydroxymandelaldehyde <=> 3,4-Dihydroxyphenylethyleneglycol. 3,4-Dihydroxyphenylethyleneglycol + NAD+ <=> 3,4-Dihydroxymandelaldehyde + NADH + H+ (R04880, EC 1.1.1.1). Catalysed by S-(hydroxymethyl)glutathione dehydrogenase / alcohol dehydrogenase: V529_03190, adhB; alcohol dehydrogenase, propanol-preferring: adhP.
L-Glutamate 5-semialdehyde <=> L-Glutamate. L-Glutamate 5-semialdehyde + NAD+ + H2O <=> L-Glutamate + NADH + H+ (R00245, EC 1.2.1.88). Catalysed by 1-pyrroline-5-carboxylate dehydrogenase: ycgN, rocA.
3'-Phosphoadenylyl sulfate <=> Adenylyl sulfate. 3'-Phosphoadenylyl sulfate + H2O <=> Adenylyl sulfate + Orthophosphate (R00508, EC 3.1.3.7). Catalysed by bifunctional oligoribonuclease and PAP phosphatase NrnA: V529_29210.
D-Galactose <=> D-Tagatose (R13545, EC 5.3.1.4). Catalysed by L-arabinose isomerase: araA.
Arabinan <=> L-Arabinose. Arabinan + H2O <=> Arabinan + L-Arabinose (R01762, EC 3.2.1.55). Catalysed by alpha-L-arabinofuranosidase: xsa (V529_28430), abfA (V529_28650); arabinoxylan arabinofuranohydrolase: xynD (V529_17840).
Lactose <=> Lactose 6'-phosphate. Protein N(pi)-phospho-L-histidine + Lactose <=> Protein histidine + Lactose 6'-phosphate (R04393, EC 2.7.1.207). Catalysed by lactose PTS system EIIA component: lacF (V529_11590); lactose PTS system EIICB component: lacE (V529_11580).
Lactose 6'-phosphate <=> D-Galactose 6-phosphate. Lactose 6'-phosphate + H2O <=> beta-D-Glucose + D-Galactose 6-phosphate (R03256, EC 3.2.1.85). Catalysed by 6-phospho-beta-galactosidase: lacG (V529_11600).
Raffinose <=> Sucrose. Raffinose + H2O <=> D-Galactose + Sucrose (R01103, EC 3.2.1.22). Catalysed by alpha-galactosidase: melA (V529_30070).
Raffinose <=> Melibiose. Raffinose + H2O <=> Melibiose + D-Fructose (R02410, EC 3.2.1.26). Catalysed by beta-fructofuranosidase: V529_34480, sacA.
Melibiose <=> D-Glucose. Melibiose + H2O <=> D-Galactose + D-Glucose (R01101, EC 3.2.1.22). Catalysed by alpha-galactosidase: melA.
Stachyose <=> D-Gal alpha 1->6D-Gal alpha 1->6D-Glucose. Stachyose + H2O <=> D-Gal alpha 1->6D-Gal alpha 1->6D-Glucose + D-Fructose (R03635, EC 3.2.1.26). Catalysed by beta-fructofuranosidase: V529_34480, sacA.
D-Gal alpha 1->6D-Gal alpha 1->6D-Glucose <=> D-Galactose. D-Gal alpha 1->6D-Gal alpha 1->6D-Glucose + H2O <=> D-Galactose + Melibiose (R05549, EC 3.2.1.22). Catalysed by alpha-galactosidase: melA.
Raffinose <=> Stachyose. Stachyose + H2O <=> Raffinose + D-Galactose (R03634, EC 3.2.1.22). Catalysed by alpha-galactosidase: melA.
sn-Glycerol 3-phosphate <=> Glycerone phosphate. sn-Glycerol 3-phosphate + NAD+ <=> Glycerone phosphate + NADH + H+ (R00842, EC 1.1.1.94). Catalysed by glycerol-3-phosphate dehydrogenase (NAD(P)+): gpsA (V529_23680).
sn-Glycerol 3-phosphate <=> Glycerone phosphate. sn-Glycerol 3-phosphate + NADP+ <=> Glycerone phosphate + NADPH + H+ (R00844, EC 1.1.1.94). Catalysed by glycerol-3-phosphate dehydrogenase (NAD(P)+): gpsA.
sn-Glycerol 3-phosphate <=> Glycerol. ATP + Glycerol <=> ADP + sn-Glycerol 3-phosphate (R00847, EC 2.7.1.30). Catalysed by glycerol kinase: glpK (V529_08900).
sn-Glycerol 3-phosphate <=> Glycerone phosphate. sn-Glycerol 3-phosphate + FAD <=> Glycerone phosphate + FADH2 (R00848, EC 1.1.5.3). Catalysed by glycerol-3-phosphate dehydrogenase: glpD (V529_08910).

The pathway described above: Metabolic pathways - Bacillus velezensis SQR9
KEGG pathway bamy01100
